A KEGG organism pathway
Organism: Methylocella silvestris (Prokaryotes > Bacteria > Alphaproteobacteria > Methylocella)
Genes are placed on KEGG's reference pathway by orthology. The organism may not use every step.

[Reaction sequence 1]
(1) Sulfate => Adenylyl sulfate. ATP + Sulfate <=> Diphosphate + Adenylyl sulfate (R00529, EC 2.7.7.4). Catalysed by bifunctional enzyme CysN/CysC: Msil_1780; sulfate adenylyltransferase subunit 2: Msil_1779.
(2) Adenylyl sulfate => 3'-Phosphoadenylyl sulfate. ATP + Adenylyl sulfate <=> ADP + 3'-Phosphoadenylyl sulfate (R00509, EC 2.7.1.25). Catalysed by bifunctional enzyme CysN/CysC: Msil_1780.
(3) 3'-Phosphoadenylyl sulfate => Sulfite. Thioredoxin + 3'-Phosphoadenylyl sulfate <=> Thioredoxin disulfide + Sulfite + Adenosine 3',5'-bisphosphate (R02021, EC 1.8.4.8). Catalysed by phosphoadenosine phosphosulfate reductase: Msil_1077.
(4) Sulfite => Hydrogen sulfide. Hydrogen sulfide + 3 NADP+ + 3 H2O <=> Sulfite + 3 NADPH + 3 H+ (R00858, EC 1.8.1.2). Catalysed by sulfite reductase (NADPH) flavoprotein alpha-component: Msil_1784, Msil_2427; sulfite reductase (NADPH) hemoprotein beta-component: Msil_2426.

[Further reactions]
  Thiosulfate => Tetrathionate. 2 Thiosulfate + 2 Ferricytochrome c <=> Tetrathionate + 2 Ferrocytochrome c (R00029, EC 1.8.2.2). Catalysed by thiosulfate dehydrogenase: Msil_1092.
  Thiosulfate => Sulfate. Thiosulfate + 5 H2O + 8 Ferricytochrome c <=> 2 Sulfate + 8 Ferrocytochrome c + 10 H+ (R10151). Catalysed by sulfur-oxidizing protein SoxY: Msil_3185.
  Hydrogen sulfide => L-Cysteine. O-Acetyl-L-serine + Hydrogen sulfide <=> L-Cysteine + Acetate (R00897, EC 2.5.1.47). Catalysed by cysteine synthase: Msil_0178, Msil_0499.

The pathway described above: Sulfur cycle - Methylocella silvestris
KEGG pathway msl01320
Class: Pathway map

[Modules complete in this genome]
  Cysteine biosynthesis, serine => cysteine (M00021)
  Assimilatory sulfate reduction, sulfate => H2S (M00176)
